One subsystem of output (mishakula-group/BioEMMA_article), a genome-scale metabolic model of an organism or community that the file does not name: 21 reactions and 9 genes.

1. Ethanol:NAD+ oxidoreductase, EC 1.1.1.1
   NAD + Ethanol <=> H+ + NADH + Acetaldehyde  (cytosol)
   Genes: GJPNBCKF_01519 or GJPNBCKF_03868

2. Glycerol:NAD+ oxidoreductase, EC 1.1.1.1
   NAD + Glycerol <=> H+ + NADH + D-Glyceraldehyde  (cytosol)
   Genes: GJPNBCKF_00207 or GJPNBCKF_01519 or GJPNBCKF_03512 or GJPNBCKF_03868

3. L-Leucine:2-oxoglutarate aminotransferase, EC 2.6.1.42
   2-Oxoglutarate + L-Leucine <=> L-Glutamate + 4MOP  (cytosol)
   Genes: GJPNBCKF_03051

4. L-Valine:2-oxoglutarate aminotransferase, EC 2.6.1.42
   2-Oxoglutarate + L-Valine <=> L-Glutamate + 3-Methyl-2-oxobutanoate  (cytosol)
   Genes: GJPNBCKF_03051

5. L-Isoleucine:2-oxoglutarate aminotransferase, EC 2.6.1.42
   2-Oxoglutarate + L-Isoleucine <=> L-Glutamate + 3MOP  (cytosol)
   Genes: GJPNBCKF_03051

6. (3S)-3-Methyl-2-oxopentanoate carboxy-lyase, EC 4.1.1.72
   H+ + 3MOP => CO2 + 2-Methylbutanal  (cytosol)

7. Retinol:NAD+ oxidoreductase, EC 1.1.1.1
   NAD + Retinol <=> H+ + NADH + Retinal  (cytosol)
   Genes: GJPNBCKF_01519 or GJPNBCKF_02563 or GJPNBCKF_03868

8. Propane-1,3-diol:NAD+ 1-oxidoreductase, EC 1.1.1.1
   H+ + NADH + Propanal <=> NAD + Optal  (cytosol)
   Genes: GJPNBCKF_00851 or GJPNBCKF_01169 or GJPNBCKF_01519 or GJPNBCKF_03040 or GJPNBCKF_03868

9. Phenylethylalcohol:NAD+ oxidoreductase, EC 1.1.1.1
   NAD + 2-phenylethanol <=> H+ + NADH + alpha-Tolualdehyde  (cytosol)
   Genes: GJPNBCKF_01519 or GJPNBCKF_03868

10. 4-Hydroxyphenylethanol:NAD+ oxidoreductase, EC 1.1.1.1
   NAD + Tyrosol <=> H+ + NADH + 4-Hydroxyphenylacetaldehyde  (cytosol)
   Genes: GJPNBCKF_01519 or GJPNBCKF_03868

11. rxn03282, EC 1.1.1.1
   NAD + 5beta-Cholestane-3alpha,7alpha,26-triol <=> H+ + NADH + 3alpha,7alpha-Dihydroxy-5beta-cholestan-26-al  (cytosol)
   Genes: GJPNBCKF_01519 or GJPNBCKF_03868

12. 3,4-Dihydroxyphenylethyleneglycol:NAD+ oxidoreductase, EC 1.1.1.1
   NAD + 3,4-Dihydroxyphenylethyleneglycol <=> H+ + NADH + 3,4-Dihydroxymandelaldehyde  (cytosol)
   Genes: GJPNBCKF_01519 or GJPNBCKF_03868

13. 3-Methylbutanol:NAD(P) oxidoreductase, EC 1.1.1.1
   NAD + Isoamyl alcohol <=> H+ + NADH + 3-Methylbutanal  (cytosol)
   Genes: GJPNBCKF_01519 or GJPNBCKF_03868

14. 1-hydroxymethylnaphthalene:NAD+ oxidoreductase, EC 1.1.1.1
   NAD + 1-Naphthalenemethanol <=> H+ + NADH + 1-Naphthaldehyde  (cytosol)
   Genes: GJPNBCKF_01519 or GJPNBCKF_03868

15. (2-naphthyl)methanol:NAD+ oxidoreductase, EC 1.1.1.1
   NAD + (2-Naphthyl)methanol <=> H+ + NADH + 2-Naphthaldehyde  (cytosol)
   Genes: GJPNBCKF_01519 or GJPNBCKF_03868

16. Trichloroethanol:NAD+ oxidoreductase, EC 1.1.1.1
   H+ + NADH + Chloral hydrate => H2O + NAD + Trichloroethanol  (cytosol)
   Genes: GJPNBCKF_01519 or GJPNBCKF_03868

17. alcophosphamide:NAD+ oxidoreductase, EC 1.1.1.1
   H+ + NADH + Aldophosphamide <=> NAD + Alcophosphamide  (cytosol)
   Genes: GJPNBCKF_01519 or GJPNBCKF_03868

18. 2-phenyl-1,3-propanediol monocarbamate:NAD+ oxidoreductase, EC 1.1.1.1
   NAD + 2-Phenyl-1,3-propanediol monocarbamate <=> H+ + NADH + 3-Carbamoyl-2-phenylpropionaldehyde  (cytosol)
   Genes: GJPNBCKF_01519 or GJPNBCKF_03868

19. 4-hydroxy-5-phenyltetrahydro-1,3-oxazin-2-one:NAD+ oxidoreductase, EC 1.1.1.1
   NAD + 4-Hydroxy-5-phenyltetrahydro-1,3-oxazin-2-one <=> H+ + NADH + 5-Phenyl-1,3-oxazinane-2,4-dione  (cytosol)
   Genes: GJPNBCKF_01519 or GJPNBCKF_03868

20. trans-3-Chloro-2-propene-1-ol:NAD+ oxidoreductase, EC 1.1.1.1
   NAD + trans-3-Chloro-2-propene-1-ol <=> H+ + NADH + 3-Chloroallyl aldehyde  (cytosol)
   Genes: GJPNBCKF_01519 or GJPNBCKF_03868

21. cis-3-Chloro-2-propene-1-ol:NAD+ oxidoreductase, EC 1.1.1.1
   NAD + cis-3-Chloro-2-propene-1-ol <=> H+ + NADH + cis-3-Chloroallyl aldehyde  (cytosol)
   Genes: GJPNBCKF_01519 or GJPNBCKF_03868

Genes: GJPNBCKF_01519, GJPNBCKF_03868, GJPNBCKF_00207, GJPNBCKF_03512, GJPNBCKF_03051, GJPNBCKF_02563, GJPNBCKF_00851, GJPNBCKF_01169, GJPNBCKF_03040

Subsystem: L-isoleucine degradation II